Pathway: Biosynthesis of amino acids - Candidatus Planktophila sulfonica
KEGG pathway psuf01230
Organism: Candidatus Planktophila sulfonica (Prokaryotes > Bacteria > Actinomycetota > Planktophila)
The steps and any description are KEGG's general ones. This genome's genes are matched to them by orthology.
Class: Pathway map

Valine/isoleucine biosynthesis, pyruvate => valine / 2-oxobutanoate => isoleucine (module M00019, complete in this genome):
(1) Pyruvate => (S)-2-Acetolactate. (S)-2-Acetolactate + CO2 <=> 2 Pyruvate (R00226, EC 2.2.1.6). Catalysed by acetolactate synthase I/II/III large subunit: A1sIA56_04570; acetolactate synthase I/III small subunit: A1sIA56_04565.
(2) (S)-2-Acetolactate <=> 3-Hydroxy-3-methyl-2-oxobutanoic acid (R05071, EC 1.1.1.86). Catalysed by ketol-acid reductoisomerase: A1sIA56_04560.
(3) 3-Hydroxy-3-methyl-2-oxobutanoic acid => (R)-2,3-Dihydroxy-3-methylbutanoate. (R)-2,3-Dihydroxy-3-methylbutanoate + NADP+ <=> 3-Hydroxy-3-methyl-2-oxobutanoic acid + NADPH + H+ (R04440, EC 1.1.1.86). Catalysed by ketol-acid reductoisomerase: A1sIA56_04560.
Alternative to steps 2-3: (S)-2-Acetolactate => (R)-2,3-Dihydroxy-3-methylbutanoate. (R)-2,3-Dihydroxy-3-methylbutanoate + NADP+ <=> (S)-2-Acetolactate + NADPH + H+ (R04439, EC 1.1.1.86). Catalysed by ketol-acid reductoisomerase: A1sIA56_04560.
(4) (R)-2,3-Dihydroxy-3-methylbutanoate => 3-Methyl-2-oxobutanoic acid. (R)-2,3-Dihydroxy-3-methylbutanoate <=> 3-Methyl-2-oxobutanoic acid + H2O (R04441, EC 4.2.1.9). Catalysed by dihydroxy-acid dehydratase: A1sIA56_04575.
(5) 3-Methyl-2-oxobutanoic acid <=> L-Valine. L-Valine + 2-Oxoglutarate <=> 3-Methyl-2-oxobutanoic acid + L-Glutamate (R01214, EC 2.6.1.42). Catalysed by branched-chain amino acid aminotransferase: A1sIA56_03670, A1sIA56_04545.
(6) New starting compound: 2-Oxobutanoate => (S)-2-Aceto-2-hydroxybutanoate. Pyruvate + 2-Oxobutanoate <=> (S)-2-Aceto-2-hydroxybutanoate + CO2 (R08648, EC 2.2.1.6). Catalysed by acetolactate synthase I/II/III large subunit: A1sIA56_04570; acetolactate synthase I/III small subunit: A1sIA56_04565.
(7) (S)-2-Aceto-2-hydroxybutanoate <=> (R)-3-Hydroxy-3-methyl-2-oxopentanoate (R05069, EC 1.1.1.86). Catalysed by ketol-acid reductoisomerase: A1sIA56_04560.
(8) (R)-3-Hydroxy-3-methyl-2-oxopentanoate => (R)-2,3-Dihydroxy-3-methylpentanoate. (R)-2,3-Dihydroxy-3-methylpentanoate + NADP+ <=> (R)-3-Hydroxy-3-methyl-2-oxopentanoate + NADPH + H+ (R05068, EC 1.1.1.86). Catalysed by ketol-acid reductoisomerase: A1sIA56_04560.
(9) (R)-2,3-Dihydroxy-3-methylpentanoate => (S)-3-Methyl-2-oxopentanoic acid. (R)-2,3-Dihydroxy-3-methylpentanoate <=> (S)-3-Methyl-2-oxopentanoic acid + H2O (R05070, EC 4.2.1.9). Catalysed by dihydroxy-acid dehydratase: A1sIA56_04575.
(10) (S)-3-Methyl-2-oxopentanoic acid <=> L-Isoleucine. L-Isoleucine + 2-Oxoglutarate <=> (S)-3-Methyl-2-oxopentanoic acid + L-Glutamate (R02199, EC 2.6.1.42). Catalysed by branched-chain amino acid aminotransferase: A1sIA56_03670, A1sIA56_04545.

Methionine biosynthesis, aspartate => homoserine => methionine (module M00017, complete in this genome):
(1) L-Aspartate => 4-Phospho-L-aspartate. ATP + L-Aspartate <=> ADP + 4-Phospho-L-aspartate (R00480, EC 2.7.2.4). Catalysed by aspartate kinase: A1sIA56_06375.
(2) 4-Phospho-L-aspartate => L-Aspartate 4-semialdehyde. L-Aspartate 4-semialdehyde + Orthophosphate + NADP+ <=> 4-Phospho-L-aspartate + NADPH + H+ (R02291, EC 1.2.1.11). Catalysed by aspartate-semialdehyde dehydrogenase: A1sIA56_06370.
(3) L-Aspartate 4-semialdehyde => L-Homoserine. L-Homoserine + NAD+ <=> L-Aspartate 4-semialdehyde + NADH + H+ (R01773, EC 1.1.1.3). Catalysed by homoserine dehydrogenase: A1sIA56_01200. Alternatively: L-Homoserine + NADP+ <=> L-Aspartate 4-semialdehyde + NADPH + H+ (R01775, EC 1.1.1.3). Catalysed by homoserine dehydrogenase: A1sIA56_01200.
(4) L-Homoserine => O-Succinyl-L-homoserine. Succinyl-CoA + L-Homoserine <=> CoA + O-Succinyl-L-homoserine (R01777, EC 2.3.1.46). Catalysed by homoserine O-acetyltransferase/O-succinyltransferase: A1sIA56_02395.
(5) O-Succinyl-L-homoserine => L-Cystathionine. O-Succinyl-L-homoserine + L-Cysteine <=> L-Cystathionine + Succinate (R03260, EC 2.5.1.48). Catalysed by cystathionine gamma-synthase: A1sIA56_04890.
(6) From the product of step 3: L-Homoserine => O-Phospho-L-homoserine. ATP + L-Homoserine <=> ADP + O-Phospho-L-homoserine (R01771, EC 2.7.1.39). Catalysed by homoserine kinase: A1sIA56_01210.
(7) O-Phospho-L-homoserine => L-Cystathionine. Reaction R13363. No gene is listed for this step.
(8) L-Cystathionine => L-Homocysteine. L-Cystathionine + H2O <=> L-Homocysteine + Ammonia + Pyruvate (R01286, EC 4.4.1.13). Catalysed by cysteine-S-conjugate beta-lyase: A1sIA56_04895.
(9) L-Homocysteine => L-Methionine. 5-Methyltetrahydrofolate + L-Homocysteine <=> Tetrahydrofolate + L-Methionine (R00946, EC 2.1.1.13). Catalysed by 5-methyltetrahydrofolate--homocysteine methyltransferase: A1sIA56_03310.

Histidine biosynthesis, PRPP => histidine (module M00026, complete in this genome):
(1) 5-Phospho-alpha-D-ribose 1-diphosphate => 1-(5-Phospho-D-ribosyl)-ATP. 1-(5-Phospho-D-ribosyl)-ATP + Diphosphate <=> ATP + 5-Phospho-alpha-D-ribose 1-diphosphate (R01071, EC 2.4.2.17). Catalysed by ATP phosphoribosyltransferase: A1sIA56_03405.
(2) 1-(5-Phospho-D-ribosyl)-ATP => Phosphoribosyl-AMP. 1-(5-Phospho-D-ribosyl)-ATP + H2O <=> Phosphoribosyl-AMP + Diphosphate (R04035, EC 3.6.1.31). Catalysed by phosphoribosyl-ATP pyrophosphohydrolase: A1sIA56_03410.
(3) Phosphoribosyl-AMP => 5-(5-Phospho-D-ribosylaminoformimino)-1-(5-phosphoribosyl)-imidazole-4-carboxamide. Phosphoribosyl-AMP + H2O <=> 5-(5-Phospho-D-ribosylaminoformimino)-1-(5-phosphoribosyl)-imidazole-4-carboxamide (R04037, EC 3.5.4.19). Catalysed by phosphoribosyl-AMP cyclohydrolase: A1sIA56_02810.
(4) 5-(5-Phospho-D-ribosylaminoformimino)-1-(5-phosphoribosyl)-imidazole-4-carboxamide <=> N-(5'-Phospho-D-1'-ribulosylformimino)-5-amino-1-(5''-phospho-D-ribosyl)-4-imidazolecarboxamide (R04640, EC 5.3.1.16). Catalysed by phosphoribosyl isomerase A: A1sIA56_02800.
(5) N-(5'-Phospho-D-1'-ribulosylformimino)-5-amino-1-(5''-phospho-D-ribosyl)-4-imidazolecarboxamide => D-erythro-1-(Imidazol-4-yl)glycerol 3-phosphate. N-(5'-Phospho-D-1'-ribulosylformimino)-5-amino-1-(5''-phospho-D-ribosyl)-4-imidazolecarboxamide + L-Glutamine <=> D-erythro-1-(Imidazol-4-yl)glycerol 3-phosphate + 1-(5'-Phosphoribosyl)-5-amino-4-imidazolecarboxamide + L-Glutamate (R04558, EC 4.3.2.10). Catalysed by imidazole glycerol-phosphate synthase subunit HisF: A1sIA56_00130, A1sIA56_02805; imidazole glycerol-phosphate synthase subunit HisH: A1sIA56_00135, A1sIA56_02795.
(6) D-erythro-1-(Imidazol-4-yl)glycerol 3-phosphate => 3-(Imidazol-4-yl)-2-oxopropyl phosphate. D-erythro-1-(Imidazol-4-yl)glycerol 3-phosphate <=> 3-(Imidazol-4-yl)-2-oxopropyl phosphate + H2O (R03457, EC 4.2.1.19). Catalysed by imidazoleglycerol-phosphate dehydratase: A1sIA56_02790.
(7) 3-(Imidazol-4-yl)-2-oxopropyl phosphate => L-Histidinol phosphate. L-Histidinol phosphate + 2-Oxoglutarate <=> 3-(Imidazol-4-yl)-2-oxopropyl phosphate + L-Glutamate (R03243, EC 2.6.1.9). Catalysed by histidinol-phosphate aminotransferase: A1sIA56_02785.
(8) L-Histidinol phosphate => L-Histidinol. L-Histidinol phosphate + H2O <=> L-Histidinol + Orthophosphate (R03013, EC 3.1.3.15). Catalysed by histidinol-phosphatase: A1sIA56_00905.
(9) L-Histidinol => L-Histidinal. L-Histidinol + NAD+ <=> L-Histidinal + NADH + H+ (R03012, EC 1.1.1.23). Catalysed by histidinol dehydrogenase: A1sIA56_02780.
(10) L-Histidinal => L-Histidine. L-Histidinal + H2O + NAD+ <=> L-Histidine + NADH + H+ (R01163, EC 1.1.1.23). Catalysed by histidinol dehydrogenase: A1sIA56_02780.

Glycolysis, core module involving three-carbon compounds (module M00002, complete in this genome):
(1) Glycerone phosphate <=> D-Glyceraldehyde 3-phosphate. D-Glyceraldehyde 3-phosphate <=> Glycerone phosphate (R01015, EC 5.3.1.1). Catalysed by triosephosphate isomerase (TIM): A1sIA56_02970.
(2) D-Glyceraldehyde 3-phosphate <=> 3-Phospho-D-glyceroyl phosphate. D-Glyceraldehyde 3-phosphate + Orthophosphate + NAD+ <=> 3-Phospho-D-glyceroyl phosphate + NADH + H+ (R01061, EC 1.2.1.12). Catalysed by glyceraldehyde 3-phosphate dehydrogenase (phosphorylating): A1sIA56_02960.
(3) 3-Phospho-D-glyceroyl phosphate <=> 3-Phospho-D-glycerate. ATP + 3-Phospho-D-glycerate <=> ADP + 3-Phospho-D-glyceroyl phosphate (R01512, EC 2.7.2.3). Catalysed by phosphoglycerate kinase: A1sIA56_02965.
(4) 3-Phospho-D-glycerate <=> 2-Phospho-D-glycerate. 2-Phospho-D-glycerate <=> 3-Phospho-D-glycerate (R01518, EC 5.4.2.11). Catalysed by 2,3-bisphosphoglycerate-dependent phosphoglycerate mutase: A1sIA56_00375.
(5) 2-Phospho-D-glycerate <=> Phosphoenolpyruvate. 2-Phospho-D-glycerate <=> Phosphoenolpyruvate + H2O (R00658, EC 4.2.1.11). Catalysed by enolase 1/2/3: A1sIA56_00695.
(6) Phosphoenolpyruvate => Pyruvate. ATP + Pyruvate <=> ADP + Phosphoenolpyruvate (R00200, EC 2.7.1.40). Catalysed by pyruvate kinase: A1sIA56_02865.

Ornithine biosynthesis, glutamate => ornithine (module M00028, complete in this genome):
(1) L-Glutamate => N-Acetyl-L-glutamate. Acetyl-CoA + L-Glutamate <=> CoA + N-Acetyl-L-glutamate (R00259, EC 2.3.1.1). Catalysed by amino-acid N-acetyltransferase: A1sIA56_06055; glutamate N-acetyltransferase / amino-acid N-acetyltransferase: A1sIA56_03100.
(2) N-Acetyl-L-glutamate => N-Acetyl-L-glutamate 5-phosphate. ATP + N-Acetyl-L-glutamate <=> ADP + N-Acetyl-L-glutamate 5-phosphate (R02649, EC 2.7.2.8). Catalysed by acetylglutamate kinase: A1sIA56_03105.
(3) N-Acetyl-L-glutamate 5-phosphate => N-Acetyl-L-glutamate 5-semialdehyde. N-Acetyl-L-glutamate 5-semialdehyde + Orthophosphate + NADP+ <=> N-Acetyl-L-glutamate 5-phosphate + NADPH + H+ (R03443, EC 1.2.1.38). Catalysed by N-acetyl-gamma-glutamyl-phosphate reductase: A1sIA56_03095.
(4) N-Acetyl-L-glutamate 5-semialdehyde => N-Acetylornithine. N-Acetylornithine + 2-Oxoglutarate <=> N-Acetyl-L-glutamate 5-semialdehyde + L-Glutamate (R02283, EC 2.6.1.11). Catalysed by acetylornithine/N-succinyldiaminopimelate aminotransferase: A1sIA56_03110.
(5) N-Acetylornithine => L-Ornithine. N-Acetylornithine + L-Glutamate <=> L-Ornithine + N-Acetyl-L-glutamate (R02282, EC 2.3.1.35). Catalysed by glutamate N-acetyltransferase / amino-acid N-acetyltransferase: A1sIA56_03100.

Pentose phosphate pathway, non-oxidative phase, fructose-6P => ribose-5P (module M00007, complete in this genome):
(1) D-Fructose 6-phosphate + D-Glyceraldehyde 3-phosphate <=> D-Erythrose 4-phosphate + D-Xylulose 5-phosphate (R01067, EC 2.2.1.1). Catalysed by transketolase: A1sIA56_02990.
(2) D-Erythrose 4-phosphate + D-Fructose 6-phosphate <=> Sedoheptulose 7-phosphate + D-Glyceraldehyde 3-phosphate. Sedoheptulose 7-phosphate + D-Glyceraldehyde 3-phosphate <=> D-Erythrose 4-phosphate + D-Fructose 6-phosphate (R08575, EC 2.2.1.2). Catalysed by transaldolase: A1sIA56_01485.
(3) Sedoheptulose 7-phosphate + D-Glyceraldehyde 3-phosphate <=> D-Ribose 5-phosphate + D-Xylulose 5-phosphate (R01641, EC 2.2.1.1). Catalysed by transketolase: A1sIA56_02990.
(4) D-Xylulose 5-phosphate <=> D-Ribulose 5-phosphate. D-Ribulose 5-phosphate <=> D-Xylulose 5-phosphate (R01529, EC 5.1.3.1). Catalysed by ribulose-phosphate 3-epimerase: A1sIA56_03415.
(5) D-Ribulose 5-phosphate <=> D-Ribose 5-phosphate. D-Ribose 5-phosphate <=> D-Ribulose 5-phosphate (R01056, EC 5.3.1.6). Catalysed by ribose 5-phosphate isomerase B: A1sIA56_04725.

Serine biosynthesis, glycerate-3P => serine (module M00020, complete in this genome):
(1) 3-Phospho-D-glycerate <=> 3-Phosphonooxypyruvate. 3-Phospho-D-glycerate + NAD+ <=> 3-Phosphonooxypyruvate + NADH + H+ (R01513, EC 1.1.1.95). Catalysed by D-3-phosphoglycerate dehydrogenase / 2-oxoglutarate reductase: A1sIA56_04555.
(2) 3-Phosphonooxypyruvate <=> O-Phospho-L-serine. O-Phospho-L-serine + 2-Oxoglutarate <=> 3-Phosphonooxypyruvate + L-Glutamate (R04173, EC 2.6.1.52). Catalysed by phosphoserine aminotransferase: A1sIA56_00475.
(3) O-Phospho-L-serine => L-Serine. O-Phospho-L-serine + H2O <=> L-Serine + Orthophosphate (R00582, EC 3.1.3.3). Catalysed by phosphoserine phosphatase: A1sIA56_03400.

Citrate cycle, first carbon oxidation, oxaloacetate => 2-oxoglutarate (module M00010, complete in this genome):
(1) Oxaloacetate + Acetyl-CoA => Citrate. Citrate + CoA <=> Acetyl-CoA + H2O + Oxaloacetate (R00351, EC 2.3.3.1). Catalysed by citrate synthase: A1sIA56_00485.
(2) Citrate => Isocitrate. Citrate <=> cis-Aconitate + H2O (R01325, EC 4.2.1.3). Catalysed by aconitate hydratase A / 2-methylisocitrate dehydratase: A1sIA56_04100. Then: Isocitrate <=> cis-Aconitate + H2O (R01900, EC 4.2.1.3). Catalysed by aconitate hydratase A / 2-methylisocitrate dehydratase: A1sIA56_04100. Alternatively: Citrate <=> Isocitrate (R01324, EC 4.2.1.3). Catalysed by aconitate hydratase A / 2-methylisocitrate dehydratase: A1sIA56_04100.
(3) Isocitrate => 2-Oxoglutarate. Isocitrate + NADP+ <=> Oxalosuccinate + NADPH + H+ (R01899, EC 1.1.1.42). Catalysed by isocitrate dehydrogenase: A1sIA56_05260. Then: Oxalosuccinate <=> 2-Oxoglutarate + CO2 (R00268, EC 1.1.1.42). Catalysed by isocitrate dehydrogenase: A1sIA56_05260. Alternatively: Isocitrate + NADP+ <=> 2-Oxoglutarate + CO2 + NADPH + H+ (R00267, EC 1.1.1.42). Catalysed by isocitrate dehydrogenase: A1sIA56_05260.

Proline biosynthesis, glutamate => proline (module M00015, complete in this genome):
(1) L-Glutamate => L-Glutamyl 5-phosphate. ATP + L-Glutamate <=> ADP + L-Glutamyl 5-phosphate (R00239, EC 2.7.2.11). Catalysed by glutamate 5-kinase: A1sIA56_04610.
(2) L-Glutamyl 5-phosphate => L-Glutamate 5-semialdehyde. L-Glutamate 5-semialdehyde + Orthophosphate + NADP+ <=> L-Glutamyl 5-phosphate + NADPH + H+ (R03313, EC 1.2.1.41). Catalysed by glutamate-5-semialdehyde dehydrogenase: A1sIA56_04600.
(3) L-Glutamate 5-semialdehyde => (S)-1-Pyrroline-5-carboxylate. L-Glutamate 5-semialdehyde <=> (S)-1-Pyrroline-5-carboxylate + H2O (R03314). Non-enzymatic.
(4) (S)-1-Pyrroline-5-carboxylate => L-Proline. L-Proline + NADP+ <=> (S)-1-Pyrroline-5-carboxylate + NADPH + H+ (R01251, EC 1.5.1.2). Catalysed by pyrroline-5-carboxylate reductase: A1sIA56_06030.

Arginine biosynthesis, ornithine => arginine (module M00844, complete in this genome):
(1) Carbamoyl phosphate + L-Ornithine => L-Citrulline. Carbamoyl phosphate + L-Ornithine <=> Orthophosphate + L-Citrulline (R01398, EC 2.1.3.3). Catalysed by ornithine carbamoyltransferase: A1sIA56_01040.
(2) L-Citrulline + L-Aspartate => N-(L-Arginino)succinate. ATP + L-Citrulline + L-Aspartate <=> AMP + Diphosphate + N-(L-Arginino)succinate (R01954, EC 6.3.4.5). Catalysed by argininosuccinate synthase: A1sIA56_04855.
(3) N-(L-Arginino)succinate => L-Arginine + Fumarate. N-(L-Arginino)succinate <=> Fumarate + L-Arginine (R01086, EC 4.3.2.1). Catalysed by argininosuccinate lyase: A1sIA56_03120.

Lysine biosynthesis, succinyl-DAP pathway, aspartate => lysine (module M00016, partly present):
(1) L-Aspartate => 4-Phospho-L-aspartate. Reaction R00480 (A1sIA56_06375), as in step 1 of module M00017.
(2) 4-Phospho-L-aspartate => L-Aspartate 4-semialdehyde. Reaction R02291 (A1sIA56_06370), as in step 2 of module M00017.
(3) L-Aspartate 4-semialdehyde => (2S,4S)-4-Hydroxy-2,3,4,5-tetrahydrodipicolinate. L-Aspartate 4-semialdehyde + Pyruvate <=> (2S,4S)-4-Hydroxy-2,3,4,5-tetrahydrodipicolinate + H2O (R10147, EC 4.3.3.7). Catalysed by 4-hydroxy-tetrahydrodipicolinate synthase: A1sIA56_04365.
(4) (2S,4S)-4-Hydroxy-2,3,4,5-tetrahydrodipicolinate => 2,3,4,5-Tetrahydrodipicolinate. 2,3,4,5-Tetrahydrodipicolinate + NAD+ + H2O <=> (2S,4S)-4-Hydroxy-2,3,4,5-tetrahydrodipicolinate + NADH + H+ (R04198, EC 1.17.1.8). Catalysed by 4-hydroxy-tetrahydrodipicolinate reductase: A1sIA56_04390. Alternatively: 2,3,4,5-Tetrahydrodipicolinate + NADP+ + H2O <=> (2S,4S)-4-Hydroxy-2,3,4,5-tetrahydrodipicolinate + NADPH + H+ (R04199, EC 1.17.1.8). Catalysed by 4-hydroxy-tetrahydrodipicolinate reductase: A1sIA56_04390.
(5) 2,3,4,5-Tetrahydrodipicolinate => N-Succinyl-2-L-amino-6-oxoheptanedioate. Succinyl-CoA + 2,3,4,5-Tetrahydrodipicolinate + H2O <=> CoA + N-Succinyl-2-L-amino-6-oxoheptanedioate (R04365, EC 2.3.1.117). Catalysed by 2,3,4,5-tetrahydropyridine-2,6-dicarboxylate N-succinyltransferase: A1sIA56_05115.
(6) N-Succinyl-2-L-amino-6-oxoheptanedioate => N-Succinyl-LL-2,6-diaminoheptanedioate. N-Succinyl-LL-2,6-diaminoheptanedioate + 2-Oxoglutarate <=> N-Succinyl-2-L-amino-6-oxoheptanedioate + L-Glutamate (R04475, EC 2.6.1.17). Catalysed by acetylornithine/N-succinyldiaminopimelate aminotransferase: A1sIA56_03110.
(7) N-Succinyl-LL-2,6-diaminoheptanedioate => LL-2,6-Diaminoheptanedioate. Reaction R02734. No gene is listed for this step.
(8) LL-2,6-Diaminoheptanedioate <=> meso-2,6-Diaminoheptanedioate (R02735, EC 5.1.1.7). Catalysed by diaminopimelate epimerase: A1sIA56_04150.
(9) meso-2,6-Diaminoheptanedioate => L-Lysine. meso-2,6-Diaminoheptanedioate <=> L-Lysine + CO2 (R00451, EC 4.1.1.20). Catalysed by diaminopimelate decarboxylase: A1sIA56_01195.

Shikimate pathway, phosphoenolpyruvate + erythrose-4P => chorismate (module M00022, partly present):
(1) Phosphoenolpyruvate + D-Erythrose 4-phosphate => 2-Dehydro-3-deoxy-D-arabino-heptonate 7-phosphate. Phosphoenolpyruvate + D-Erythrose 4-phosphate + H2O <=> 2-Dehydro-3-deoxy-D-arabino-heptonate 7-phosphate + Orthophosphate (R01826, EC 2.5.1.54). Catalysed by 3-deoxy-7-phosphoheptulonate synthase: A1sIA56_02535.
(2) 2-Dehydro-3-deoxy-D-arabino-heptonate 7-phosphate => 3-Dehydroquinate. 2-Dehydro-3-deoxy-D-arabino-heptonate 7-phosphate <=> 3-Dehydroquinate + Orthophosphate (R03083, EC 4.2.3.4). Catalysed by 3-dehydroquinate synthase: A1sIA56_03520.
(3) 3-Dehydroquinate => 3-Dehydroshikimate. 3-Dehydroquinate <=> 3-Dehydroshikimate + H2O (R03084, EC 4.2.1.10). Catalysed by 3-dehydroquinate dehydratase II: A1sIA56_03515.
(4) 3-Dehydroshikimate => Shikimate. Reaction R02413. No gene is listed for this step.
(5) Shikimate => Shikimate 3-phosphate. ATP + Shikimate <=> ADP + Shikimate 3-phosphate (R02412, EC 2.7.1.71). Catalysed by shikimate kinase: A1sIA56_03525.
(6) Shikimate 3-phosphate => 5-O-(1-Carboxyvinyl)-3-phosphoshikimate. Phosphoenolpyruvate + Shikimate 3-phosphate <=> Orthophosphate + 5-O-(1-Carboxyvinyl)-3-phosphoshikimate (R03460, EC 2.5.1.19). Catalysed by 3-phosphoshikimate 1-carboxyvinyltransferase: A1sIA56_00915.
(7) 5-O-(1-Carboxyvinyl)-3-phosphoshikimate => Chorismate. 5-O-(1-Carboxyvinyl)-3-phosphoshikimate <=> Chorismate + Orthophosphate (R01714, EC 4.2.3.5). Catalysed by chorismate synthase: A1sIA56_03530.

Tryptophan biosynthesis, chorismate => tryptophan (module M00023, partly present):
(1) Chorismate => Anthranilate. Chorismate + Ammonia <=> Anthranilate + Pyruvate + H2O (R00985, EC 4.1.3.27). Catalysed by anthranilate synthase component I: A1sIA56_02815. Alternatively: Chorismate + L-Glutamine <=> Anthranilate + Pyruvate + L-Glutamate (R00986, EC 4.1.3.27). Catalysed by anthranilate synthase component I: A1sIA56_02815.
(2) Anthranilate => N-(5-Phospho-D-ribosyl)anthranilate. N-(5-Phospho-D-ribosyl)anthranilate + Diphosphate <=> Anthranilate + 5-Phospho-alpha-D-ribose 1-diphosphate (R01073, EC 2.4.2.18). Catalysed by anthranilate phosphoribosyltransferase: A1sIA56_03780.
(3) N-(5-Phospho-D-ribosyl)anthranilate <=> 1-(2-Carboxyphenylamino)-1-deoxy-D-ribulose 5-phosphate (R03509, EC 5.3.1.24). Catalysed by phosphoribosyl isomerase A: A1sIA56_02800.
(4) 1-(2-Carboxyphenylamino)-1-deoxy-D-ribulose 5-phosphate => Indoleglycerol phosphate. 1-(2-Carboxyphenylamino)-1-deoxy-D-ribulose 5-phosphate <=> Indoleglycerol phosphate + CO2 + H2O (R03508, EC 4.1.1.48). Catalysed by indole-3-glycerol phosphate synthase: A1sIA56_02820.
(5) Indoleglycerol phosphate => L-Tryptophan. L-Serine + Indoleglycerol phosphate <=> L-Tryptophan + D-Glyceraldehyde 3-phosphate + H2O (R02722, EC 4.2.1.20). Catalysed by tryptophan synthase alpha chain: A1sIA56_02830; tryptophan synthase beta chain: A1sIA56_02825.

Phenylalanine biosynthesis, chorismate => phenylpyruvate => phenylalanine (module M00024, partly present):
(1) Chorismate <=> Prephenate (R01715, EC 5.4.99.5). Catalysed by chorismate mutase: A1sIA56_03210.
(2) Prephenate => Phenylpyruvate. Prephenate <=> Phenylpyruvate + H2O + CO2 (R01373, EC 4.2.1.51). Catalysed by prephenate dehydratase: A1sIA56_06665.
(3) Phenylpyruvate => L-Phenylalanine. L-Phenylalanine + 2-Oxoglutarate <=> Phenylpyruvate + L-Glutamate (R00694, EC 2.6.1.1, 2.6.1.9). Catalysed by aspartate aminotransferase: A1sIA56_05680; histidinol-phosphate aminotransferase: A1sIA56_02785.

Tyrosine biosynthesis, chorismate => HPP => tyrosine (module M00025, partly present):
(1) Chorismate => Prephenate. Reaction R01715 (A1sIA56_03210), as in step 1 of module M00024.
(2) Prephenate => 3-(4-Hydroxyphenyl)pyruvate. Prephenate + NAD+ <=> 3-(4-Hydroxyphenyl)pyruvate + CO2 + NADH + H+ (R01728, EC 1.3.1.12). Catalysed by prephenate dehydrogenase: A1sIA56_03215.
(3) 3-(4-Hydroxyphenyl)pyruvate => L-Tyrosine. L-Tyrosine + 2-Oxoglutarate <=> 3-(4-Hydroxyphenyl)pyruvate + L-Glutamate (R00734, EC 2.6.1.1, 2.6.1.9). Catalysed by aspartate aminotransferase: A1sIA56_05680; histidinol-phosphate aminotransferase: A1sIA56_02785.

Isoleucine biosynthesis, pyruvate => 2-oxobutanoate (module M00535, partly present):
(1) Pyruvate => (R)-2-Methylmalate. Reaction R07399. No gene is listed for this step.
(2) (R)-2-Methylmalate => 2-Methylmaleate. (R)-2-Methylmalate <=> 2-Methylmaleate + H2O (R03896, EC 4.2.1.35). Catalysed by 3-isopropylmalate/(R)-2-methylmalate dehydratase large subunit: A1sIA56_04290; 3-isopropylmalate/(R)-2-methylmalate dehydratase small subunit: A1sIA56_04285.
(3) 2-Methylmaleate => D-erythro-3-Methylmalate. 2-Methylmaleate + H2O <=> D-erythro-3-Methylmalate (R03898, EC 4.2.1.35). Catalysed by 3-isopropylmalate/(R)-2-methylmalate dehydratase large subunit: A1sIA56_04290; 3-isopropylmalate/(R)-2-methylmalate dehydratase small subunit: A1sIA56_04285.
(4) D-erythro-3-Methylmalate => 2-Oxobutanoate. 2-Oxobutanoate + CO2 + NADH + H+ <=> D-erythro-3-Methylmalate + NAD+ (R00994, EC 1.1.1.85). Catalysed by 3-isopropylmalate dehydrogenase: A1sIA56_04550.

Formaldehyde assimilation, ribulose monophosphate pathway (module M00345, partly present):
(1) D-Ribulose 5-phosphate + Formaldehyde <=> D-arabino-Hex-3-ulose 6-phosphate. Reaction R05338. No gene is listed for this step.
(2) D-arabino-Hex-3-ulose 6-phosphate <=> D-Fructose 6-phosphate. Reaction R05339. No gene is listed for this step.
(3) D-Fructose 6-phosphate <=> D-Fructose 1,6-bisphosphate. ATP + D-Fructose 6-phosphate <=> ADP + D-Fructose 1,6-bisphosphate (R00756, EC 2.7.1.11). Catalysed by ATP-dependent phosphofructokinase / diphosphate-dependent phosphofructokinase: A1sIA56_02530.
(4) D-Fructose 1,6-bisphosphate <=> D-Glyceraldehyde 3-phosphate. D-Fructose 1,6-bisphosphate <=> Glycerone phosphate + D-Glyceraldehyde 3-phosphate (R01068, EC 4.1.2.13). Catalysed by fructose-bisphosphate aldolase, class II: A1sIA56_06310, A1sIA56_06525.

Further reactions:
L-Methionine => S-Adenosyl-L-methionine. Orthophosphate + Diphosphate + S-Adenosyl-L-methionine <=> ATP + L-Methionine + H2O (R00177, EC 2.5.1.6). Catalysed by S-adenosylmethionine synthetase: A1sIA56_03440.
O-Phospho-L-homoserine => L-Threonine. O-Phospho-L-homoserine + H2O <=> L-Threonine + Orthophosphate (R01466, EC 4.2.3.1). Catalysed by threonine synthase: A1sIA56_01205.
L-Arogenate => L-Phenylalanine. L-Arogenate <=> L-Phenylalanine + H2O + CO2 (R00691, EC 4.2.1.51). Catalysed by prephenate dehydratase: A1sIA56_06665.
D-Ribose 5-phosphate => 5-Phospho-alpha-D-ribose 1-diphosphate. ATP + D-Ribose 5-phosphate <=> AMP + 5-Phospho-alpha-D-ribose 1-diphosphate (R01049, EC 2.7.6.1). Catalysed by ribose-phosphate pyrophosphokinase: A1sIA56_00655.
3-Methyl-2-oxobutanoic acid => alpha-Isopropylmalate. alpha-Isopropylmalate + CoA <=> Acetyl-CoA + 3-Methyl-2-oxobutanoic acid + H2O (R01213, EC 2.3.3.13). Catalysed by 2-isopropylmalate synthase: A1sIA56_01665, A1sIA56_04540.
alpha-Isopropylmalate => (2R,3S)-3-Isopropylmalate. (2R,3S)-3-Isopropylmalate <=> alpha-Isopropylmalate (R10170, EC 4.2.1.33). Catalysed by 3-isopropylmalate/(R)-2-methylmalate dehydratase large subunit: A1sIA56_04290; 3-isopropylmalate/(R)-2-methylmalate dehydratase small subunit: A1sIA56_04285.
(2R,3S)-3-Isopropylmalate => 4-Methyl-2-oxopentanoate. (2R,3S)-3-Isopropylmalate + NAD+ <=> 4-Methyl-2-oxopentanoate + CO2 + NADH + H+ (R10052, EC 1.1.1.85). Catalysed by 3-isopropylmalate dehydrogenase: A1sIA56_04550.
L-Aspartate <=> Oxaloacetate. L-Aspartate + 2-Oxoglutarate <=> Oxaloacetate + L-Glutamate (R00355, EC 2.6.1.1). Catalysed by aspartate aminotransferase: A1sIA56_05680.
L-Glutamate => L-Glutamine. ATP + L-Glutamate + Ammonia <=> ADP + Orthophosphate + L-Glutamine (R00253, EC 6.3.1.2). Catalysed by glutamine synthetase: A1sIA56_01655, A1sIA56_03950.
L-Glutamine => L-Glutamate. 2 L-Glutamate + NADP+ <=> L-Glutamine + 2-Oxoglutarate + NADPH + H+ (R00114, EC 1.4.1.13). Catalysed by glutamate synthase (NADPH) large chain: A1sIA56_02855; glutamate synthase (NADPH) small chain: gltD (A1sIA56_02860).
L-Threonine <=> Glycine. L-Threonine <=> Glycine + Acetaldehyde (R00751, EC 4.1.2.48). Catalysed by threonine aldolase: A1sIA56_02545.
Glycine <=> L-Serine. 5,10-Methylenetetrahydrofolate + Glycine + H2O <=> Tetrahydrofolate + L-Serine (R00945, EC 2.1.2.1). Catalysed by glycine hydroxymethyltransferase: A1sIA56_01240, A1sIA56_04825.
(S)-1-Pyrroline-5-carboxylate => L-Proline. L-Proline + NAD+ <=> (S)-1-Pyrroline-5-carboxylate + NADH + H+ (R01248, EC 1.5.1.2). Catalysed by pyrroline-5-carboxylate reductase: A1sIA56_06030.
L-Histidinol => L-Histidine. L-Histidinol + 2 NAD+ + H2O <=> L-Histidine + 2 NADH + 2 H+ (R01158, EC 1.1.1.23). Catalysed by histidinol dehydrogenase: A1sIA56_02780.
L-Leucine <=> 4-Methyl-2-oxopentanoate. L-Leucine + 2-Oxoglutarate <=> 4-Methyl-2-oxopentanoate + L-Glutamate (R01090, EC 2.6.1.42). Catalysed by branched-chain amino acid aminotransferase: A1sIA56_03670, A1sIA56_04545.

Modules complete in this genome:
Valine/isoleucine biosynthesis, pyruvate => valine / 2-oxobutanoate => isoleucine (M00019)
Serine biosynthesis, glycerate-3P => serine (M00020)
Histidine biosynthesis, PRPP => histidine (M00026)
Ornithine biosynthesis, glutamate => ornithine (M00028)
Citrate cycle, first carbon oxidation, oxaloacetate => 2-oxoglutarate (M00010)
Glycolysis, core module involving three-carbon compounds (M00002)
PRPP biosynthesis, ribose-5P => PRPP (M00005)
Pentose phosphate pathway, non-oxidative phase, fructose-6P => ribose-5P (M00007)
Proline biosynthesis, glutamate => proline (M00015)
Methionine biosynthesis, aspartate => homoserine => methionine (M00017)
Threonine biosynthesis, aspartate => homoserine => threonine (M00018)
Leucine biosynthesis, 2-oxoisovalerate => 2-oxoisocaproate (M00432)
Arginine biosynthesis, ornithine => arginine (M00844)
